Biosynthesis of various antibiotics - Bacillus sp. V3
KEGG pathway bacv00998
Organism: Bacillus sp. V3 (Prokaryotes > Bacteria > Bacilli > Bacillus)
Genes are placed on KEGG's reference pathway by orthology. The organism may not use every step.
Only part of this genome's gene assignments is listed here.
Class: Metabolism > Biosynthesis of other secondary metabolites

Reactions:
* Anthraniloyl-CoA => 2-Methylquinolin-4-ol. Anthraniloyl-CoA + 2 Malonyl-CoA <=> 2-Methylquinolin-4-ol + 3 CO2 + 3 CoA (R12049, EC 2.3.1.-). Catalysed by acyl carrier protein: acpP (I7V34_03720).
